Starch and sucrose metabolism in Lactobacillus rhamnosus (strain ATCC 53103 / GG)
Subsystem of Path2Models BMID000000142023, a genome-scale metabolic model of Lactobacillus rhamnosus (strain ATCC 53103 / GG). It holds 28 reactions and 29 genes.
The model assigns no subsystems; reactions are grouped by the KEGG pathway of their KEGG reaction, so a group may be only a fragment of its pathway. Arrows are two-way because the pipeline did not curate directions.

1. alpha-D-Glucose 6-phosphate ketol-isomerase, EC 5.3.1.9
   beta-D-fructofuranose 6-phosphate(2-) <=> alpha-D-glucose 6-phosphate(2-)  (intracellular)
   Genes: LGG_01085 or MetaCyc_GCGS_1078_MONOMER
   KEGG R02740

2. alpha-D-Glucose 1-phosphate 1,6-phosphomutase, EC 5.4.2.10, 5.4.2.2, 5.4.2.5, 5.4.2.6, 5.4.2.8
   alpha-D-glucose 6-phosphate(2-) <=> alpha-D-glucose 1-phosphate(2-)  (intracellular)
   Genes: LGG_00921 or MetaCyc_GCGS_917_MONOMER
   KEGG R00959

3. UTP:alpha-D-glucose-1-phosphate uridylyltransferase, EC 2.7.7.9
   H(+) + diphosphate(3-) + UDP-D-glucose(2-) <=> H(+) + UTP (3-) + alpha-D-glucose 1-phosphate(2-)  (intracellular)
   Genes: LGG_01062 or MetaCyc_GCGS_1055_MONOMER
   KEGG R00289

4. ATP:alpha-D-glucose-1-phosphate adenylyltransferase, EC 2.7.7.27
   H(+) + ATP + alpha-D-glucose 1-phosphate(2-) <=> diphosphate(3-) + ADP-D-glucose  (intracellular)
   Genes: LGG_02025 or LGG_02026 or MetaCyc_GCGS_2002_MONOMER or MetaCyc_GCGS_2003_MONOMER
   KEGG R00948

5. ADP-glucose:1,4-alpha-D-glucan 4-alpha-D-glucosyltransferase, EC 2.4.1.21
   linear maltodextrin + ADP <=> ADP-D-glucose + linear maltodextrin  (intracellular)
   Genes: LGG_02024
   KEGG R02421, R06049

6. 1,4-alpha-D-Glucan:1,4-alpha-D-glucan 6-alpha-D-(1,4-alpha-D-glucano)-transferase, EC 2.4.1.18
   linear maltodextrin <=> starch  (intracellular)
   Genes: LGG_02027
   KEGG R02110, R06186

7. 1,4-alpha-D-Glucan:orthophosphate alpha-D-glucosyltransferase, EC 2.4.1.1
   linear maltodextrin + alpha-D-glucose 1-phosphate(2-) <=> starch + phosphate  (intracellular)
   Genes: LGG_02023
   KEGG R02111, R06185

8. 1,4-alpha-D-Glucan glucohydrolase, EC 3.2.1.10, 3.2.1.3
   starch + H2O <=> starch + alpha-D-glucose  (intracellular)
   Genes: LGG_02696
   KEGG R01790, R01791

9. ATP:alpha-D-glucose 6-phosphotransferase, EC 2.7.1.1, 2.7.1.2
   H(+) + alpha-D-glucose 6-phosphate(2-) + ADP <=> ATP + alpha-D-glucose  (intracellular)
   Genes: LGG_01703
   KEGG R01786

10. sucrose alpha-glucohydrolase, EC 3.2.1.20, 3.2.1.21, 3.2.1.22, 3.2.1.26, 3.2.1.48
   sucrose + H2O <=> beta-D-fructofuranose + alpha-D-glucose  (intracellular)
   Genes: LGG_02105 or LGG_02107
   KEGG R00802, R06088

11. D-Glucoside glucohydrolase, EC 3.2.1.21
   H2O + D-glucoside <=> a primary alcohol + alpha-D-glucose  (intracellular)
   Genes: LGG_00685
   KEGG R03527

12. beta-D-glucuronoside glucuronosohydrolase, EC 3.2.1.31
   acceptor beta-D-glucuronoside + H2O <=> D-glucopyranuronate + a primary alcohol  (intracellular)
   Genes: LGG_00050
   KEGG R01478

13. maltose glucohydrolase, EC 3.2.1.20
   maltose + H2O <=> 2 alpha-D-glucose  (intracellular)
   Genes: LGG_02105
   KEGG R00028, R06084

14. Isomaltose 6-alpha-D-glucanohydrolase, EC 3.2.1.10, 3.2.1.21
   H2O + isomaltose <=> D-glucopyranose + alpha-D-glucose  (intracellular)
   Genes: LGG_02696
   KEGG R01718

15. alpha-D-Glucose 6-phosphate phosphohydrolase, EC 3.1.3.9
   H2O + alpha-D-glucose 6-phosphate(2-) <=> phosphate + alpha-D-glucose  (intracellular)
   Genes: LGG_01703
   KEGG R01788

16. alpha,alpha-Trehalose-6-phosphate phosphoglucohydrolase, EC 3.2.1.122, 3.2.1.93
   H2O + alpha,alpha-trehalose 6-phosphate(2-) <=> D-glucopyranose + beta-D-glucose 6-phosphate(2-)  (intracellular)
   Genes: LGG_02701 or LGG_00602
   KEGG R00837, R06113

17. beta-D-Glucose 1-phosphate 1,6-phosphomutase, EC 5.4.2.6
   beta-D-glucose 1-phosphate(2-) <=> beta-D-glucose 6-phosphate(2-)  (intracellular)
   Genes: LGG_00946 or MetaCyc_GCGS_943_MONOMER
   KEGG R02728

18. Maltose-6'-phosphate 6-phosphoglucohydrolase, EC 3.2.1.122
   H2O + maltose 6'-phosphate(2-) <=> D-glucopyranose + beta-D-glucose 6-phosphate(2-)  (intracellular)
   Genes: LGG_02701
   KEGG R00838, R06115

19. Maltose:phosphate 1-beta-D-glucosyltransferase, EC 2.4.1.8
   maltose + phosphate <=> D-glucopyranose + beta-D-glucose 1-phosphate(2-)  (intracellular)
   Genes: LGG_00945
   KEGG R01555, R06040

20. 1,4-alpha-D-Glucan:1,4-alpha-D-glucan 4-alpha-D-glycosyltransferase, EC 2.4.1.25
   maltose <=> D-glucopyranose + linear maltodextrin  (intracellular)
   Genes: LGG_02105
   KEGG R05196, R06069

21. ATP:D-fructose 6-phosphotransferase, EC 2.7.1.1, 2.7.1.4
   H(+) + ADP + beta-D-fructofuranose 6-phosphate(2-) <=> beta-D-fructofuranose + ATP  (intracellular)
   Genes: LGG_00407
   KEGG R00760, R00867

22. Sucrose 6-phosphate fructohydrolase, EC 3.2.1.26, 3.2.1.-
   H2O + Sucrose 6-phosphate <=> beta-D-fructofuranose + alpha-D-glucose 6-phosphate(2-)  (intracellular)
   Genes: LGG_02107
   KEGG R03921

23. cellobiose glucohydrolase, EC 3.2.1.21
   H2O + cellobiose <=> 2 beta-D-glucose  (intracellular)
   Genes: LGG_00685
   KEGG R00026

24. 1,4-beta-D-Glucan glucohydrolase, EC 3.2.1.21
   H2O + Cellulose <=> beta-D-glucose + Cellulose  (intracellular)
   Genes: LGG_00685
   KEGG R02887, R06077

25. protein-Npi-phospho-L-histidine:sugar phosphotransferase, EC 2.7.1.69
   2 H(+) + Sucrose 6-phosphate + Protein histidine <=> sucrose + Protein N(pi)-phospho-L-histidine  (intracellular)
   Genes: LGG_00125
   KEGG R00811

26. R02780, EC 2.7.1.69
   2 H(+) + alpha,alpha-trehalose 6-phosphate(2-) + Protein histidine <=> alpha,alpha-trehalose + Protein N(pi)-phospho-L-histidine  (intracellular)
   Genes: LGG_02705
   KEGG R02780, R06229

27. Protein-N(pai)-phosphohistidine:sugar N(pai)-phosphotransferase, EC 2.7.1.69
   2 H(+) + maltose 6'-phosphate(2-) + Protein histidine <=> maltose + Protein N(pi)-phospho-L-histidine  (intracellular)
   Genes: LGG_02702 or LGG_02705
   KEGG R04111, R06236

28. sucrose-6F-phosphate phosphohydrolase, EC 3.1.3.24
   sucrose + phosphate <=> sucrose 6(F)-phosphate(2-) + H2O  (intracellular)
   Genes: MetaCyc_GCGS_2081_MONOMER
   KEGG R00805, R06211